Gut microbiome atlas model msp_0329: Valine, leucine and isoleucine degradation
Organism: Clostridium butyricum (metagenomic species pangenome msp_0329)
5 reactions.
The model file names no subsystems; reactions are grouped by the subsystem or pathway that their identifiers have in BiGG, VMH, KEGG or MetaCyc, so a group may be only a fragment of its pathway.

- 2-Oxoglutarate + L-Leucine ⇌ L-Glutamate + 4MOP in the cytosol. L-Leucine:2-oxoglutarate aminotransferase (EC 2.6.1.42, 2.6.1.6, 2.6.1.67), no gene assigned.
- 2-Oxoglutarate + L-Valine ⇌ L-Glutamate + 3-Methyl-2-oxobutanoate in the cytosol. L-Valine:2-oxoglutarate aminotransferase (EC 2.6.1.42, 2.6.1.6), no gene assigned.
- 2-Oxoglutarate + L-Isoleucine ⇌ L-Glutamate + 3MOP in the cytosol. L-Isoleucine:2-oxoglutarate aminotransferase (EC 2.6.1.42), no gene assigned.
- 2-Oxoglutarate + L-3-Amino-isobutyrate ⇌ L-Glutamate + 3-Oxo-2-methylpropanoate in the cytosol. L-3-Amino-isobutanoate:2-oxoglutarate aminotransferase (EC 2.6.1.22), no gene assigned.
- H2O + NAD + 3-Oxo-2-methylpropanoate → NADH + 2 H+ + Methylmalonate in the cytosol. (S)-Methylmalonate semialdehyde:NAD+ oxidoreductase (EC 1.2.1.3), no gene assigned.